One subsystem of bin30.mdl (vicru93/Community-scale-metabolic-modelling-in-AD), a genome-scale metabolic model of an organism or community that the file does not name: 15 reactions and 19 genes.
The model file names no subsystems; reactions are grouped by the subsystem or pathway that their identifiers have in BiGG, VMH, KEGG or MetaCyc, so a group may be only a fragment of its pathway.

reaction | equation | compartment | EC | gene rule | PMID
ATP:2-amino-4-hydroxy-6-hydroxymethyl-7,8-dihydropteridine 6'-pyrophosphotransferase | ATP + 6-hydroxymethyl dihydropterin → AMP + H+ + 2-Amino-4-hydroxy-6-hydroxymethyl-7-8-dihydropteridinediphosphate | cytosol | 2.7.6.3 | bin30.fa_assembly.RAST.CDS.944 and bin30.fa_assembly.RAST.CDS.944_mRNA | -
2-amino-4-hydroxy-6-hydroxymethyl-7,8-dihydropteridine-diphosphate:4-aminobenzoate 2-amino-4-hydroxydihydropteridine-6-methenyltransferase | ABEE + 2-Amino-4-hydroxy-6-hydroxymethyl-7-8-dihydropteridinediphosphate → PPi + H+ + Dihydropteroate | cytosol | 2.5.1.15 | (bin30.fa_assembly.RAST.CDS.943 and bin30.fa_assembly.RAST.CDS.943_mRNA) or (bin30.fa_assembly.RAST.CDS.944 and bin30.fa_assembly.RAST.CDS.944_mRNA) | -
2-amino-4-hydroxy-6-hydroxymethyl-7,8-dihydropteridine:4-aminobenzoate 2-amino-4-hydroxydihydropteridine-6-methenyltransferase | ABEE + 6-hydroxymethyl dihydropterin ⇌ H2O + Dihydropteroate | cytosol | 2.5.1.15 | (bin30.fa_assembly.RAST.CDS.943 and bin30.fa_assembly.RAST.CDS.943_mRNA) or (bin30.fa_assembly.RAST.CDS.944 and bin30.fa_assembly.RAST.CDS.944_mRNA) | -
7,8-dihydropteroate:L-glutamate ligase (ADP-forming) | ATP + L-Glutamate + Dihydropteroate → ADP + Phosphate + H+ + Dihydrofolate | cytosol | 6.3.2.12, 6.3.2.17 | bin30.fa_assembly.RAST.CDS.803 and bin30.fa_assembly.RAST.CDS.2013 | -
5,6,7,8-tetrahydrobiopterin:NAD+ oxidoreductase | NADH + H+ + Dihydrobiopterin ⇌ NAD + Tetrahydrobiopterin | cytosol | 1.5.1.34, 1.6.99.7 | bin30.fa_assembly.RAST.CDS.1730 | -
5,6,7,8-tetrahydrobiopterin:NADP+ oxidoreductase | NADPH + H+ + Dihydrobiopterin ⇌ NADP + Tetrahydrobiopterin | cytosol | 1.5.1.34 | bin30.fa_assembly.RAST.CDS.1730 | -
chorismate:L-glutamine aminotransferase | L-Glutamine + Chorismate ⇌ L-Glutamate + ADC | cytosol | 2.6.1.85 | bin30.fa_assembly.RAST.CDS.1281 and bin30.fa_assembly.RAST.CDS.1281_mRNA | -
Tetrahydrofolate:L-glutamate gamma-ligase (ADP-forming) | ATP + L-Glutamate + Tetrahydrofolate → ADP + Phosphate + H+ + THF-L-glutamate | cytosol | 6.3.2.17 | bin30.fa_assembly.RAST.CDS.803 and bin30.fa_assembly.RAST.CDS.2013 | -
4-amino-4-deoxychorismate pyruvate-lyase | ADC → Pyruvate + H+ + ABEE | cytosol | 4.1.3.38 | bin30.fa_assembly.RAST.CDS.1282_mRNA and bin30.fa_assembly.RAST.CDS.1282 | -
GTP 8,9-hydrolase | H2O + GTP → Formamidopyrimidine nucleoside triphosphate | cytosol | 3.5.4.16 | bin30.fa_assembly.RAST.CDS.942 | -
formamidopyrimidine nucleoside triphosphate amidohydrolase | H2O + Formamidopyrimidine nucleoside triphosphate ⇌ Formate + H+ + 2,5-Diaminopyrimidine nucleoside triphosphate | cytosol | 3.5.4.16 | bin30.fa_assembly.RAST.CDS.942 | -
2,5-Diaminopyrimidine nucleoside triphosphate mutase | 2,5-Diaminopyrimidine nucleoside triphosphate ⇌ 2,5-Diamino-6-(5'-triphosphoryl-3',4'-trihydroxy-2'-oxopentyl)- amino-4-oxopyrimidine | cytosol | 3.5.4.16 | bin30.fa_assembly.RAST.CDS.942 or (bin30.fa_assembly.RAST.CDS.614 and bin30.fa_assembly.RAST.CDS.614_mRNA) | -
2-Amino-4-hydroxy-6-(erythro-1,2,3-trihydroxypropyl) dihydropteridine triphosphate hydrolase | 2,5-Diamino-6-(5'-triphosphoryl-3',4'-trihydroxy-2'-oxopentyl)- amino-4-oxopyrimidine → H2O + 7,8-Dihydroneopterin 3'-triphosphate | cytosol | 3.5.4.16 | bin30.fa_assembly.RAST.CDS.942 or bin30.fa_assembly.RAST.CDS.1590 | -
2-Amino-4-hydroxy-6-(erythro-1,2,3-trihydroxypropyl) dihydropteridine triphosphate phosphohydrolase (alkaline optimum) | 3 H2O + 7,8-Dihydroneopterin 3'-triphosphate → 3 Phosphate + 3 H+ + Dihydroneopterin | cytosol | 3.1.3.1 | bin30.fa_assembly.RAST.CDS.1061_mRNA and bin30.fa_assembly.RAST.CDS.1061 | -
7,8-dihydroneopterin 3'-triphosphate acetaldehyde-lyase (6-carboxy-5,6,7,8-tetrahydropterin and triphosphate-forming) | H2O + 7,8-Dihydroneopterin 3'-triphosphate ⇌ H+ + Acetaldehyde + Triphosphate + 2-amino-4-oxo-3,4,5,6,7,8-hexahydropteridine-6-carboxylate | cytosol | 4.1.2.50 | bin30.fa_assembly.RAST.CDS.941 and bin30.fa_assembly.RAST.CDS.599 | -

Subsystem: Folate biosynthesis